One subsystem of 2702.99 (emmamglass/bacterialvaginosis_interactions), a genome-scale metabolic model of Gardnerella vaginalis: 13 reactions and 12 genes.
The model file names no subsystems; reactions are grouped by the subsystem or pathway that their identifiers have in BiGG, VMH, KEGG or MetaCyc, so a group may be only a fragment of its pathway.
Identifiers like gvg:HMPREF0421_20325 are KEGG genes, often of other species, which seem to stand in for this genome's matching genes.

- (2S,4R)-2-amino-4-hydroxypentanedioate + 2-Oxoglutarate <-> (2R)-2-hydroxy-4-oxopentanedioate + L-Glutamate in the cytosol. L-erythro-4-Hydroxyglutamate:2-oxoglutarate aminotransferase (EC 2.6.1.1, 2.6.1.23), encoded by gvg:HMPREF0421_20325.
- L-Glutamate + ATP <-> L-Glutamyl 5-phosphate + ADP in the cytosol. ATP-L-glutamate 5-phosphotransferase (EC 2.7.2.11), encoded by gvh:HMPREF9231_1231.
- NADPH + H+ + L-Glutamyl 5-phosphate -> L-Glutamate5-semialdehyde + NADP + Phosphate in the cytosol. Glutamate-5-Semialdehyde Dehydrogenase, Glyoxysome (EC 1.2.1.41), encoded by gvg:HMPREF0421_20864.
- Acetyl-CoA + L-Glutamate -> N-Acetyl-L-glutamate + CoA + H+ in the cytosol. Amino-Acid N-Acetyltransferase (EC 2.3.1.1), encoded by lacy:A4V08_33620 or cig:E7741_00380.
- gamma-L-Glutamylputrescine + H2O + O2 -> gamma-glutamyl-gamma-butyraldehyde + H2O2 + NH3 in the cytosol. rxn05124 (EC 1.4.3.-, 1.4.3.M3), encoded by bac:BamMC406_5161.
- 4-Guanidinobutanamide + H2O -> 4-Guanidinobutanoate + NH3 in the cytosol. 4-Guanidinobutanamide amidohydrolase (EC 3.5.1.4), encoded by vei:Veis_0353 or lagg:B0E33_10030.
- trans-4-Hydroxy-L-proline + NAD <-> 3-Hydroxy-L-1-pyrroline-5-carboxylate + NADH + 2 H+ in the cytosol. HPROa (EC 1.5.1.2), encoded by gvh:HMPREF9231_0861.
- NADP + trans-4-Hydroxy-L-proline <-> NADPH + 2 H+ + 3-Hydroxy-L-1-pyrroline-5-carboxylate in the cytosol. L-hydroxyproline dehydrogenase (NADP) (EC 1.5.1.2), encoded by gvh:HMPREF9231_0861.
- Ornithine -> L-Proline + NH3 in the cytosol. L-Ornithine Ammonia-Lyase (Cyclizing; L-Proline-Forming) (EC 4.3.1.12), encoded by car:cauri_1343.
- L-Proline -> D-Proline in the cytosol. Proline Racemase (EC 5.1.1.4), encoded by hdi:HDIA_0807.
- NADP + L-Proline <-> 1-Pyrroline-5-carboxylate + NADPH + 2 H+ in the cytosol. 1-pyrroline-5-carboxylate reductase (EC 1.5.1.2), encoded by gvh:HMPREF9231_0861.
- NAD + L-Proline <-> NADH + 2 H+ + 1-Pyrroline-5-carboxylate in the cytosol. 1-pyrroline-5-carboxylate reductase (EC 1.5.1.2), encoded by gvh:HMPREF9231_0861.
- Putrescine + Acetyl-CoA -> N-Acetylputrescine + CoA + H+ in the cytosol. Acetyl-Coa:Putrescine N-Acetyltransferase (EC 2.3.1.57), encoded by vmi:AL543_00640.

Subsystem: Arginine and proline metabolism